One subsystem of Path2Models BMID000000141269, a genome-scale metabolic model of Polymorphum gilvum (strain LMG 25793 / CGMCC 1.9160 / SL003B-26A1): 49 reactions and 61 genes.
The model assigns no subsystems; reactions are grouped by the KEGG pathway of their KEGG reaction, so a group may be only a fragment of its pathway. Arrows are two-way because the pipeline did not curate directions.

1. succinyl-CoA:glycine C-succinyltransferase (decarboxylating), EC 2.3.1.37
   H(+) + glycine + succinyl-CoA(5-) <=> CoA + CO(2) + 5-aminolevulinate  (intracellular)
   Genes: SL003B_2021

2. 5-aminolevulinate hydro-lyase (adding 5-aminolevulinate and cyclizing; porphobilinogen-forming), EC 4.2.1.24
   H(+) + 2 H2O + porphobilinogen(1-) <=> 2 5-aminolevulinate  (intracellular)
   Genes: SL003B_1908 or MetaCyc_GJ0L_1935_MONOMER

3. (S)-4-Amino-5-oxopentanoate 4,5-aminomutase, EC 5.4.3.8
   5-aminolevulinate <=> (S)-4-amino-5-oxopentanoic acid zwitterion  (intracellular)
   Genes: MetaCyc_GJ0L_734_MONOMER

4. L-glutamate-semialdehyde: NADP+ oxidoreductase(L-glutamyl-tRNA(Glu)-forming), EC 1.2.1.70
   H(+) + NADPH + L-glutamyl-tRNA(Glu) <=> (S)-4-amino-5-oxopentanoic acid zwitterion + NADP(+) + tRNA(Glu)  (intracellular)

5. R05812, EC 1.3.1.54
   H(+) + cobalt-precorrin-6A + NADPH <=> NADP(+) + cobalt-dihydro-precorrin 6  (intracellular)
   Genes: SL003B_3908

6. precorrin-6Y:NADP+ oxidoreductase, EC 1.3.1.54
   H(+) + H(+) + precorrin-6A + NADPH <=> NADP(+) + precorrin-6B  (intracellular)
   Genes: SL003B_3908

7. S-Adenosyl-L-methionine:1-precorrin-6Y C5,15-methyltransferase (C-12-decarboxylating), EC 2.1.1.132
   2 H(+) + CO(2) + precorrin-8X(7-) + 2 S-adenosyl-L-homocysteine <=> 2 S-adenosyl-L-methionine + precorrin-6B  (intracellular)
   Genes: SL003B_3901 or MetaCyc_GJ0L_3948_MONOMER

8. coproporphyrinogen-III:S-adenosyl-L-methionine oxidoreductase(decarboxylating), EC 1.3.99.22
   2 CO(2) + 2 5'-deoxyadenosine + protoporphyrinogen(2-) + 2 L-methionine zwitterion <=> 2 S-adenosyl-L-methionine + coproporphyrinogen III(4-)  (intracellular)
   Genes: SL003B_0025 or SL003B_3215 or SL003B_1165 or MetaCyc_GJ0L_3259_MONOMER

9. S-adenosyl-L-methionine:uroporphyrin-III C-methyltransferase, EC 2.1.1.107
   H(+) + 2 S-adenosyl-L-homocysteine + dihydrosirohydrochlorin <=> 2 S-adenosyl-L-methionine + uroporphyrinogen III(8-)  (intracellular)
   Genes: SL003B_0575 or SL003B_3534 or SL003B_3906

10. S-adenosyl-L-methionine:cobalt-factor-II C20-methyltransferase, EC 2.1.1.151
   H(+) + S-adenosyl-L-homocysteine + cobalt-factor III <=> S-adenosyl-L-methionine + cobalt-sirohydrochlorin  (intracellular)
   Genes: SL003B_3902 or MetaCyc_GJ0L_1465_MONOMER

11. R05809, EC 2.1.1.131
   S-adenosyl-L-homocysteine + cobalt-precorrin 4 <=> S-adenosyl-L-methionine + cobalt-precorrin 3  (intracellular)
   Genes: SL003B_3903

12. cobalt-precorrin-4 methyltransferase, EC 2.1.1.133
   H(+) + S-adenosyl-L-homocysteine + cobalt-precorrin 5 <=> S-adenosyl-L-methionine + cobalt-precorrin 4  (intracellular)
   Genes: SL003B_3904

13. S-adenosyl-L-methionine:precorrin-4 C20-methyltransferase, EC 2.1.1.130
   H(+) + precorrin-3A(7-) + S-adenosyl-L-homocysteine <=> S-adenosyl-L-methionine + dihydrosirohydrochlorin  (intracellular)
   Genes: SL003B_3902

14. S-adenosyl-L-methionine:precorrin-3B C17-methyltransferase, EC 2.1.1.131
   2 H(+) + precorrin-4(8-) + S-adenosyl-L-homocysteine <=> precorrin-3B(7-) + S-adenosyl-L-methionine  (intracellular)
   Genes: SL003B_3903

15. S-adenosyl-L-methionine:precorrin-4 C11 methyltransferase, EC 2.1.1.133
   H(+) + precorrin-5(8-) + S-adenosyl-L-homocysteine <=> precorrin-4(8-) + S-adenosyl-L-methionine  (intracellular)
   Genes: SL003B_3904 or MetaCyc_GJ0L_3951_MONOMER

16. S-adenosyl-L-methionine:cobalt-precorrin-5B (C1)-methyltransferase, EC 2.1.1.195
   2 H(+) + S-adenosyl-L-homocysteine + cobalt-precorrin-6A <=> S-adenosyl-L-methionine + Cobalt-precorrin 5B  (intracellular)
   Genes: SL003B_3907

17. cobalt-precorrin 5A acylhydrolase, EC 3.7.1.12
   H(+) + acetaldehyde + Cobalt-precorrin 5B <=> 2 H(+) + H2O + cobalt-precorrin 5  (intracellular)
   Genes: SL003B_3903

18. S-Adenosyl-L-methionine:uroporphyrin-III C-methyltransferase, EC 1.3.1.76, 2.1.1.107
   H(+) + NADH(2-) + sirohydrochlorin <=> NAD(+) + dihydrosirohydrochlorin  (intracellular)
   Genes: SL003B_3534

19. sirohydrochlorin cobalt-lyase, EC 4.99.1.3
   H(+) + cobalt-sirohydrochlorin <=> Co(2+) + sirohydrochlorin  (intracellular)
   Genes: SL003B_3898 or MetaCyc_GJ0L_3945_MONOMER

20. hydrogenobyrinic-acid-a,c-diamide:cobalt cobalt-ligase (ADP-forming), EC 6.6.1.2
   H2O + ATP + Co(2+) + hydrogenobyrinate a,c-diamide <=> 3 H(+) + ADP + phosphate + cob(II)yrinic acid a,c diamide(4-)  (intracellular)
   Genes: SL003B_0341 or SL003B_0342 or SL003B_2031 or MetaCyc_GJ0L_344_MONOMER or MetaCyc_GJ0L_2063_MONOMER

21. cobyrinate:L-glutamine amido-ligase (ADP-forming), EC 6.3.5.11
   2 H(+) + 2 ADP + 2 L-glutamate + 2 phosphate + cob(II)yrinic acid a,c diamide(4-) <=> cob(II)yrinate(6-) + 2 H2O + 2 ATP + 2 L-glutamine zwitterion  (intracellular)
   Genes: SL003B_3905

22. R05814, EC 5.4.1.2
   cob(II)yrinate(6-) <=> cobalt-precorrin-8X  (intracellular)
   Genes: SL003B_3899

23. R05224, EC 6.3.5.9
   2 H2O + 2 ATP + 2 L-glutamine zwitterion + hydrogenobyrinate <=> 2 H(+) + 2 ADP + 2 L-glutamate + 2 phosphate + hydrogenobyrinate a,c-diamide  (intracellular)
   Genes: SL003B_3905 or MetaCyc_GJ0L_3952_MONOMER

24. L-glutamate:tRNA(Glu) ligase (AMP-forming), EC 6.1.1.17, 6.1.1.24
   ATP + L-glutamate + tRNA(Glu) <=> diphosphate(3-) + AMP + L-glutamyl-tRNA(Glu)  (intracellular)
   Genes: SL003B_2108 or SL003B_2747 or MetaCyc_GJ0L_595_MONOMER or MetaCyc_GJ0L_2144_MONOMER or MetaCyc_GJ0L_2787_MONOMER

25. protoheme IX farnesyltransferase, EC 2.5.1.-
   H2O + heme b + Farnesyl diphosphate <=> diphosphate(3-) + ferroheme o  (intracellular)
   Genes: SL003B_3396 or MetaCyc_GJ0L_3441_MONOMER

26. R07412
   ferroheme o <=> heme a  (intracellular)
   Genes: SL003B_1940

27. R05222, EC 2.7.7.62
   H(+) + GTP + adenosylcobinamide phosphate(1-) <=> diphosphate(3-) + adenosylcobinamide-GDP  (intracellular)
   Genes: SL003B_2029 or MetaCyc_GJ0L_2061_MONOMER

28. R05223, EC 2.7.8.26
   H(+) + GMP(3-) + adenosylcobalamin <=> adenosylcobinamide-GDP + alpha-ribazole  (intracellular)
   Genes: SL003B_2828 or MetaCyc_GJ0L_2869_MONOMER

29. R04594, EC 3.1.3.73
   alpha-ribazole + phosphate <=> alpha-ribazole 5'-phosphate(2-) + H2O  (intracellular)

30. Nicotinate-nucleotide:dimethylbenzimidazole phospho-D-ribosyltransferase, EC 2.4.2.21
   H(+) + alpha-ribazole 5'-phosphate(2-) + nicotinate <=> 5,6-dimethylbenzimidazole + nicotinate beta-D-ribonucleotide  (intracellular)
   Genes: SL003B_2827 or MetaCyc_GJ0L_2868_MONOMER

31. R05225, EC 6.3.5.10
   4 H(+) + 4 ADP + adenosylcobyrate + 4 L-glutamate + 4 phosphate <=> adenosylcob(III)yrinate a,c-diamide + 4 H2O + 4 ATP + 4 L-glutamine zwitterion  (intracellular)
   Genes: SL003B_2033 or MetaCyc_GJ0L_2065_MONOMER

32. ATP:cob(I)yrinic acid-a,c-diamide Cobeta-adenosyltransferase, EC 2.5.1.17
   H(+) + ATP + Cob(I)yrinate a,c diamide <=> adenosylcob(III)yrinate a,c-diamide + triphosphate(4-)  (intracellular)
   Genes: SL003B_2032

33. ATP:cobinamide Cobeta-adenosyltransferase, EC 2.5.1.17
   H(+) + cob(I)inamide + ATP <=> triphosphate(4-) + adenosylcobinamide  (intracellular)
   Genes: SL003B_2032 or MetaCyc_GJ0L_2064_MONOMER

34. R05221, EC 2.7.1.156
   H(+) + ADP + adenosylcobinamide phosphate(1-) <=> ATP + adenosylcobinamide  (intracellular)
   Genes: SL003B_2029 or MetaCyc_GJ0L_2061_MONOMER

35. R06558, EC 2.7.1.156
   H(+) + GTP + adenosylcobinamide <=> H(+) + GDP(2-) + adenosylcobinamide phosphate(1-)  (intracellular)
   Genes: SL003B_2029

36. adenosylcobyric acid:(R)-1-aminopropan-2-yl phosphate ligase, EC 6.3.1.10
   H(+) + ADP + adenosylcobinamide phosphate(1-) + phosphate <=> (R)-1-ammoniopropan-2-yl phosphate(1-) + ATP + adenosylcobyrate  (intracellular)
   Genes: SL003B_2035 or SL003B_2036 or MetaCyc_GJ0L_2067_MONOMER

37. adenosylcobyric acid:(R)-1-aminopropan-2-ol ligase (ADP-forming), EC 6.3.1.10
   H(+) + adenosylcobinamide + ADP + phosphate <=> (2R)-2-hydroxypropylammonium + ATP + adenosylcobyrate  (intracellular)
   Genes: SL003B_2035 or SL003B_2036

38. adenosylcobinamide amidohydrolase, EC 3.5.1.90
   H2O + adenosylcobinamide <=> (2R)-2-hydroxypropylammonium + adenosylcobyrate  (intracellular)
   Genes: SL003B_2035 or SL003B_2036

39. ATP:cob(I)alamin Co-beta-adenosyltransferase, EC 2.5.1.17
   H(+) + ATP + cob(I)alamin <=> triphosphate(4-) + adenosylcobalamin  (intracellular)
   Genes: MetaCyc_GJ0L_2064_MONOMER

40. S-Adenosyl-L-methionine:uroporphyrin-III C-methyltransferase, EC 4.99.1.4
   H(+) + 2 H(+) + siroheme <=> Fe(2+) + sirohydrochlorin  (intracellular)
   Genes: SL003B_3534

41. protoheme ferro-lyase (protoporphyrin-forming), EC 4.99.1.1
   2 H(+) + heme b <=> Fe(2+) + Protoporphyrin  (intracellular)
   Genes: SL003B_0838 or MetaCyc_GJ0L_854_MONOMER

42. protoporphyrinogen-IX:oxygen oxidoreductase, EC 1.3.3.4
   3 hydrogen peroxide + Protoporphyrin <=> protoporphyrinogen(2-) + 3 dioxygen  (intracellular)
   Genes: MetaCyc_GJ0L_74_MONOMER

43. Coproporphyrinogen:oxygen oxidoreductase(decarboxylating), EC 1.3.3.3
   2 H(+) + dioxygen + coproporphyrinogen III(4-) <=> 2 CO(2) + 2 H2O + protoporphyrinogen(2-)  (intracellular)
   Genes: SL003B_1165 or SL003B_0025 or SL003B_3215 or MetaCyc_GJ0L_1184_MONOMER

44. Uroporphyrinogen-III carboxy-lyase, EC 4.1.1.37
   4 H(+) + uroporphyrinogen III(8-) <=> 4 CO(2) + coproporphyrinogen III(4-)  (intracellular)
   Genes: SL003B_0072 or MetaCyc_GJ0L_73_MONOMER

45. Uroporphyrinogen I carboxy-lyase, EC 4.1.1.37
   4 H(+) + uroporphyrinogen I <=> 4 CO(2) + coproporphyrinogen I  (intracellular)
   Genes: SL003B_0072 or MetaCyc_GJ0L_73_MONOMER

46. Hydroxymethylbilane hydro-lyase(cyclizing), EC 4.2.1.75
   H2O + uroporphyrinogen III(8-) <=> preuroporphyrinogen(8-)  (intracellular)
   Genes: SL003B_0376

47. porphobilinogen:(4-[2-carboxyethyl]-3-[carboxymethyl]pyrrol-2-yl)methyltransferase (hydrolysing), EC 2.5.1.61, 4.2.1.24, 4.3.1.8
   H2O + 4 porphobilinogen(1-) <=> 4 NH4(+) + preuroporphyrinogen(8-)  (intracellular)
   Genes: SL003B_0375

48. Bilirubin beta-diglucuronide glucuronosohydrolase, EC 1.-.-.-, 3.2.1.31
   bis(beta-glucosyluronate)bilirubin + 2 H2O + 3 AH2 <=> 2 D-glucopyranuronate + 3 an oxidized electron acceptor + D-Urobilinogen  (intracellular)
   Genes: SL003B_3198

49. Precorrin 8X 11,12-methylmutase, EC 5.4.1.2
   H(+) + precorrin-8X(7-) <=> hydrogenobyrinate  (intracellular)
   Genes: SL003B_3899 or MetaCyc_GJ0L_3946_MONOMER

Genes: SL003B_2021, SL003B_0025, SL003B_3215, SL003B_1165, MetaCyc_GJ0L_3259_MONOMER, MetaCyc_GJ0L_1184_MONOMER, SL003B_3198, SL003B_3396, MetaCyc_GJ0L_3441_MONOMER, SL003B_0838, MetaCyc_GJ0L_854_MONOMER, SL003B_0072, MetaCyc_GJ0L_73_MONOMER, SL003B_0376, SL003B_0575, SL003B_3534, SL003B_3906, SL003B_0375, SL003B_1908, MetaCyc_GJ0L_1935_MONOMER, SL003B_2108, SL003B_2747, MetaCyc_GJ0L_595_MONOMER, MetaCyc_GJ0L_2144_MONOMER, MetaCyc_GJ0L_2787_MONOMER, SL003B_3898, MetaCyc_GJ0L_3945_MONOMER, SL003B_3902, MetaCyc_GJ0L_1465_MONOMER, SL003B_3903, SL003B_3904, SL003B_3908, MetaCyc_GJ0L_3951_MONOMER, SL003B_3899, MetaCyc_GJ0L_3946_MONOMER, SL003B_3905, MetaCyc_GJ0L_3952_MONOMER, SL003B_0341, SL003B_0342, SL003B_2031, MetaCyc_GJ0L_344_MONOMER, MetaCyc_GJ0L_2063_MONOMER, SL003B_2032, SL003B_2033, MetaCyc_GJ0L_2065_MONOMER, MetaCyc_GJ0L_2064_MONOMER, SL003B_2029, MetaCyc_GJ0L_2061_MONOMER, SL003B_2828, MetaCyc_GJ0L_2869_MONOMER, SL003B_2827, MetaCyc_GJ0L_2868_MONOMER, SL003B_1940, SL003B_2035, SL003B_2036, MetaCyc_GJ0L_2067_MONOMER, SL003B_3901, MetaCyc_GJ0L_3948_MONOMER, SL003B_3907, MetaCyc_GJ0L_734_MONOMER, MetaCyc_GJ0L_74_MONOMER

Subsystem: Porphyrin and chlorophyll metabolism